Pyruvate metabolism - Verrucomicrobia bacterium IMCC26134
KEGG pathway vba00620
Organism: Verrucomicrobia bacterium IMCC26134 (Prokaryotes > Bacteria > Verrucomicrobiota > unclassified Verrucomicrobia)
Derived from the reference map by orthology, which does not show that the pathway is active here.
Class: Metabolism > Carbohydrate metabolism

## Pyruvate oxidation, pyruvate => acetyl-CoA (module M00307, complete in this genome)
1) Pyruvate + Thiamin diphosphate => 2-(alpha-Hydroxyethyl)thiamine diphosphate. Pyruvate + Thiamin diphosphate <=> 2-(alpha-Hydroxyethyl)thiamine diphosphate + CO2 (R00014, EC 1.2.4.1). Catalysed by pyruvate dehydrogenase E1 component subunit alpha: IMCC26134_02800; pyruvate dehydrogenase E1 component subunit beta: IMCC26134_02795.
2) 2-(alpha-Hydroxyethyl)thiamine diphosphate + Enzyme N6-(lipoyl)lysine <=> [Dihydrolipoyllysine-residue acetyltransferase] S-acetyldihydrolipoyllysine + Thiamin diphosphate (R03270, EC 1.2.4.1). Catalysed by pyruvate dehydrogenase E1 component subunit alpha: IMCC26134_02800; pyruvate dehydrogenase E1 component subunit beta: IMCC26134_02795.
3) [Dihydrolipoyllysine-residue acetyltransferase] S-acetyldihydrolipoyllysine <=> Acetyl-CoA + Enzyme N6-(dihydrolipoyl)lysine. Acetyl-CoA + Enzyme N6-(dihydrolipoyl)lysine <=> CoA + [Dihydrolipoyllysine-residue acetyltransferase] S-acetyldihydrolipoyllysine (R02569, EC 2.3.1.12). Catalysed by pyruvate dehydrogenase E2 component (dihydrolipoyllysine-residue acetyltransferase): IMCC26134_02790.
Alternative to steps 1-3: Pyruvate => Acetyl-CoA. Pyruvate + CoA + NAD+ <=> Acetyl-CoA + CO2 + NADH + H+ (R00209, EC 1.2.1.104). Catalysed by pyruvate dehydrogenase E1 component subunit alpha: IMCC26134_02800; pyruvate dehydrogenase E1 component subunit beta: IMCC26134_02795; dihydrolipoyl dehydrogenase: IMCC26134_03360, IMCC26134_07630; pyruvate dehydrogenase E2 component (dihydrolipoyllysine-residue acetyltransferase): IMCC26134_02790. Alternatively: 2 Reduced ferredoxin + Acetyl-CoA + CO2 + 2 H+ <=> 2 Oxidized ferredoxin + Pyruvate + CoA (R01196, EC 1.2.7.1, 1.2.7.11). Catalysed by 2-oxoglutarate/2-oxoacid ferredoxin oxidoreductase subunit alpha: IMCC26134_04345; 2-oxoglutarate/2-oxoacid ferredoxin oxidoreductase subunit beta: IMCC26134_04350; pyruvate-ferredoxin/flavodoxin oxidoreductase: IMCC26134_01740. Alternatively: Pyruvate + CoA + Oxidized flavodoxin <=> Acetyl-CoA + CO2 + Reduced flavodoxin (R10866, EC 1.2.8.1). Catalysed by pyruvate-ferredoxin/flavodoxin oxidoreductase: IMCC26134_01740.
4) Enzyme N6-(dihydrolipoyl)lysine <=> Enzyme N6-(lipoyl)lysine. Enzyme N6-(dihydrolipoyl)lysine + NAD+ <=> Enzyme N6-(lipoyl)lysine + NADH + H+ (R07618, EC 1.8.1.4). Catalysed by dihydrolipoyl dehydrogenase: IMCC26134_03360, IMCC26134_07630.

## CAM (Crassulacean acid metabolism), dark (module M00168, complete in this genome)
1) Phosphoenolpyruvate + CO2 => Oxaloacetate. Orthophosphate + Oxaloacetate <=> H2O + Phosphoenolpyruvate + CO2 (R00345, EC 4.1.1.31). Catalysed by phosphoenolpyruvate carboxylase: IMCC26134_06665.
2) Oxaloacetate <=> (S)-Malate. (S)-Malate + NAD+ <=> Oxaloacetate + NADH + H+ (R00342, EC 1.1.1.37). Catalysed by malate dehydrogenase: IMCC26134_13635.

## CAM (Crassulacean acid metabolism), light (module M00169, complete in this genome)
1) (S)-Malate <=> Pyruvate + CO2. (S)-Malate + NADP+ <=> Pyruvate + CO2 + NADPH + H+ (R00216, EC 1.1.1.40). Catalysed by malate dehydrogenase (oxaloacetate-decarboxylating)(NADP+): IMCC26134_09050.
2) Pyruvate <=> Phosphoenolpyruvate. ATP + Pyruvate + Orthophosphate <=> AMP + Phosphoenolpyruvate + Diphosphate (R00206, EC 2.7.9.1). Catalysed by pyruvate, orthophosphate dikinase: IMCC26134_10825.

## Further reactions
Acetyl-CoA <=> Acetyl phosphate. Acetyl-CoA + Orthophosphate <=> CoA + Acetyl phosphate (R00230, EC 2.3.1.8). Catalysed by phosphate acetyltransferase: IMCC26134_06720.
Phosphoenolpyruvate => Pyruvate. ATP + Pyruvate <=> ADP + Phosphoenolpyruvate (R00200, EC 2.7.1.40). Catalysed by pyruvate kinase: IMCC26134_13810.
Acetyl phosphate => Acetate. Acetyl phosphate + H2O <=> Acetate + Orthophosphate (R00317, EC 3.6.1.7). Catalysed by acylphosphatase: IMCC26134_10410.
Acetate <=> Acetyl adenylate. ATP + Acetate <=> Diphosphate + Acetyl adenylate (R00316, EC 6.2.1.1). Catalysed by acetyl-CoA synthetase: IMCC26134_05790.
Acetyl adenylate <=> Acetyl-CoA. Acetyl adenylate + CoA <=> AMP + Acetyl-CoA (R00236, EC 6.2.1.1). Catalysed by acetyl-CoA synthetase: IMCC26134_05790.
Pyruvate => Oxaloacetate. ATP + Pyruvate + HCO3- <=> ADP + Orthophosphate + Oxaloacetate (R00344, EC 6.4.1.1). Catalysed by pyruvate carboxylase: IMCC26134_00050; pyruvate carboxylase subunit B: IMCC26134_02895.
Acetyl-CoA => Malonyl-CoA. ATP + Acetyl-CoA + HCO3- <=> ADP + Orthophosphate + Malonyl-CoA (R00742, EC 6.4.1.2). Catalysed by acetyl-CoA carboxylase, biotin carboxylase subunit: IMCC26134_00285; acetyl-CoA carboxylase carboxyl transferase subunit alpha: IMCC26134_06790; acetyl-CoA carboxylase carboxyl transferase subunit beta: IMCC26134_10090; acetyl-CoA carboxylase biotin carboxyl carrier protein: IMCC26134_00290.
Acetyl-CoA => alpha-Isopropylmalate. alpha-Isopropylmalate + CoA <=> Acetyl-CoA + 3-Methyl-2-oxobutanoic acid + H2O (R01213, EC 2.3.3.13). Catalysed by 2-isopropylmalate synthase: IMCC26134_10205, IMCC26134_10685.
Phosphoenolpyruvate => Pyruvate. Nucleoside triphosphate + Pyruvate <=> NDP + Phosphoenolpyruvate (R02320, EC 2.7.1.40). Catalysed by pyruvate kinase: IMCC26134_13810.
Oxaloacetate <=> Phosphoenolpyruvate. Diphosphate + Oxaloacetate <=> Orthophosphate + Phosphoenolpyruvate + CO2 (R00346, EC 4.1.1.38). Catalysed by phosphoenolpyruvate carboxykinase (diphosphate): IMCC26134_08370.
Oxaloacetate <=> Phosphoenolpyruvate. GTP + Oxaloacetate <=> GDP + Phosphoenolpyruvate + CO2 (R00431, EC 4.1.1.32). Catalysed by phosphoenolpyruvate carboxykinase (GTP): IMCC26134_12730.
Oxaloacetate <=> Phosphoenolpyruvate. ITP + Oxaloacetate <=> IDP + Phosphoenolpyruvate + CO2 (R00726, EC 4.1.1.32). Catalysed by phosphoenolpyruvate carboxykinase (GTP): IMCC26134_12730.
Oxaloacetate => Pyruvate. Oxaloacetate + 2 Sodium cation <=> Pyruvate + CO2 + 2 Sodium cation (R12212, EC 7.2.4.2). Catalysed by carboxybiotin decarboxylase: IMCC26134_02905.
(S)-Malate <=> Fumarate. (S)-Malate <=> Fumarate + H2O (R01082, EC 4.2.1.2). Catalysed by fumarate hydratase, class I: IMCC26134_01005.
(S)-Malate <=> Oxaloacetate. (S)-Malate + FAD <=> Oxaloacetate + FADH2 (R01257, EC 1.1.5.4). Catalysed by malate dehydrogenase (quinone): IMCC26134_08585.
Acetaldehyde <=> Acetate. Acetaldehyde + NAD+ + H2O <=> Acetate + NADH + H+ (R00710, EC 1.2.1.3). Catalysed by aldehyde dehydrogenase (NAD+): IMCC26134_07935.
(R)-S-Lactoylglutathione => (R)-Lactate. (R)-S-Lactoylglutathione + H2O <=> Glutathione + (R)-Lactate (R01736, EC 3.1.2.6). Catalysed by hydroxyacylglutathione hydrolase: IMCC26134_06425, IMCC26134_06710, IMCC26134_10130.
(R)-S-Lactoylglutathione <=> Methylglyoxal. (R)-S-Lactoylglutathione <=> Glutathione + Methylglyoxal (R02530, EC 4.4.1.5). Catalysed by lactoylglutathione lyase: IMCC26134_14285, IMCC26134_14570.

## Compounds on the reference map, across all species
Pyruvate; Acetyl-CoA; Acetate; Oxaloacetate; Succinate; Formate; Thiamin diphosphate; Phosphoenolpyruvate; Malonyl-CoA; Acetaldehyde; Fumarate; (S)-Malate; (S)-Lactate; Acetyl phosphate; (R)-Lactate; Acetoacetyl-CoA; (S)-Lactaldehyde; Ethanol; Methylglyoxal; (R)-Lactaldehyde; (R)-2-Hydroxybutane-1,2,4-tricarboxylate; (R)-2-Ethylmalate; alpha-Isopropylmalate; Acetylenedicarboxylate; (R)-S-Lactoylglutathione; 2-Hydroxyethylenedicarboxylate; 2-(alpha-Hydroxyethyl)thiamine diphosphate; Acetyl adenylate; 2-Propylmalate; Enzyme N6-(lipoyl)lysine; Enzyme N6-(dihydrolipoyl)lysine; [Dihydrolipoyllysine-residue acetyltransferase] S-acetyldihydrolipoyllysine

## Modules complete in this genome
CAM (Crassulacean acid metabolism), dark (M00168)
Pyruvate oxidation, pyruvate => acetyl-CoA (M00307)
CAM (Crassulacean acid metabolism), light (M00169)

## Related pathways
Glycolysis / Gluconeogenesis; Citrate cycle (TCA cycle); Fatty acid biosynthesis; Alanine, aspartate and glutamate metabolism; Glycine, serine and threonine metabolism; Valine, leucine and isoleucine biosynthesis; Lysine biosynthesis; Glyoxylate and dicarboxylate metabolism; Propanoate metabolism; Butanoate metabolism; Nicotinate and nicotinamide metabolism
